De Novo Triacylglycerol Biosynthesis TG(22:1(13Z)/22:2(13Z,16Z)/22:4(7Z,10Z,13Z,16Z)) (SMP0092314, PW093335)

Organism: Rattus norvegicus
Category: Metabolic

Summary:
A triglyceride (TG, triacylglycerol, TAG, or triacylglyceride) is an ester derived from glycerol and three fatty acids. Triglycerides are the main constituents of body fat in humans and other animals, as well as vegetable fat. They are also present in the blood to enable the bidirectional transference of adipose fat and blood glucose from the liver, and are a major component of human skin oils (Wikipedia). De novo biosynthesis of triglycerides is also known as the phosphatidic acid pathway, and it is mainly associated with the liver and adipose tissue. All membrane-localized enzymes are coloured dark green in the image. First, dihydroxyacetone phosphate (or glycerone phosphate) from glycolysis is used by the cytosolic enzyme glycerol-3-phosphate dehydrogenase [NAD(+)] to synthesize sn-glycerol 3-phosphate. Second, the mitochondrial outer membrane enzyme glycerol-3-phosphate acyltransferase esterifies an acyl-group to the sn-1 position of sn-glycerol 3-phosphate to form 1-acyl-sn-glycerol 3-phosphate (lysophosphatidic acid or LPA). The next three steps are localized to the endoplasmic reticulum membrane. The enzyme 1-acyl-sn-glycerol-3-phosphate acyltransferase converts LPA into phosphatidic acid (1,2-diacyl-sn-glycerol 3-phosphate) by esterifying an acyl-group to the sn-2 position of the glycerol backbone. Next, magnesium-dependent phosphatidate phosphatase catalyzes the conversion of phosphatidic acid into diacylglycerol. Last, the enzyme diacylglycerol O-acyltransferase synthesizes triacylglycerol from diacylglycerol and a fatty acyl-CoA.

Proteins:
Glycerol-3-phosphate dehydrogenase [NAD(+)] (Gpd1l, D3ZAP9); Glycerol-3-phosphate acyltransferase 2, mitochondrial (Gpat2, D3ZI76); 1-acylglycerol-3-phosphate O-acyltransferase 1; Lipin 2; Diacylglycerol O-acyltransferase 1 (Dgat1, Q9ERM3)

Metabolites:
Adrenoyl-CoA; Coenzyme A; DG(22:1(13Z)/22:2(13Z,16Z)/0:0); Dihydroxyacetone phosphate; Docosadienoyl-CoA; Erucoyl-CoA; Glycerol 3-phosphate; Hydrogen Ion; LPA(22:1(13Z)/0:0); NAD; NADH; PA(22:1(13Z)/22:2(13Z,16Z)); Phosphate; TG(22:1(13Z)/22:2(13Z,16Z)/22:4(7Z,10Z,13Z,16Z)); Water

Steps:
1. NADH + Dihydroxyacetone phosphate + Hydrogen Ion => NAD + Glycerol 3-phosphate; catalysed by Glycerol-3-phosphate dehydrogenase [NAD(+)], cytoplasmic (Gpd1l)
2. Glycerol 3-phosphate + Erucoyl-CoA => Coenzyme A + LPA(22:1(13Z)/0:0); catalysed by Glycerol-3-phosphate acyltransferase 2, mitochondrial (Gpat2)
3. Transport: LPA(22:1(13Z)/0:0) [Mitochondrial Outer Membrane] => LPA(22:1(13Z)/0:0) [Endoplasmic Reticulum Membrane]
4. LPA(22:1(13Z)/0:0) + Docosadienoyl-CoA => Coenzyme A + PA(22:1(13Z)/22:2(13Z,16Z)); catalysed by 1-acylglycerol-3-phosphate O-acyltransferase 1
5. Water + PA(22:1(13Z)/22:2(13Z,16Z)) => DG(22:1(13Z)/22:2(13Z,16Z)/0:0) + Phosphate; catalysed by Lipin 2
6. DG(22:1(13Z)/22:2(13Z,16Z)/0:0) + Adrenoyl-CoA => TG(22:1(13Z)/22:2(13Z,16Z)/22:4(7Z,10Z,13Z,16Z)) + Coenzyme A; catalysed by Diacylglycerol O-acyltransferase (Dgat1)

Linked pathways:
Glycolysis via Dihydroxyacetone phosphate